One subsystem of SRR9205979.asm1 (Gibbons-Lab/2021_microbiome_course_data), a genome-scale metabolic model of an organism or community that the file does not name: 4 reactions and 2 genes.
The model file names no subsystems; reactions are grouped by the subsystem or pathway that their identifiers have in BiGG, VMH, KEGG or MetaCyc, so a group may be only a fragment of its pathway.

1. Alpha-N-arabinofuranosidase
   Alpha-L-Arabinan (3 subunits) + 2 H2O => 3 L-Arabinose  (extracellular space)
   Genes: k141_36_21

2. D-arabinitol transport in via proton symporter
   D-Arabitol [extracellular space] + H+ [extracellular space] => D-Arabitol [cytosol] + H+ [cytosol]
   Genes: k141_55_49

3. D-arabitol dehydrogenase, EC 1.1.1.11
   D-Arabitol + NAD+ <=> H+ + NADH + D-Xylulose  (cytosol)

4. D-ribulokinase (D-ribulose), EC 2.7.1.16, 2.7.1.47
   ATP + D-Ribulose => ADP + H+ + D-Ribulose 5-phosphate  (cytosol)

Subsystem: Pentose and glucuronate interconversions